Two-component system - Bibersteinia trehalosi USDA-ARS-USMARC-188
KEGG pathway btre02020
Organism: Bibersteinia trehalosi USDA-ARS-USMARC-188 (Prokaryotes > Bacteria > other Gammaproteobacteria > Bibersteinia)
Projected from a reference pathway through KEGG orthologs, so not all of it need apply to this organism.
Class: Environmental Information Processing > Signal transduction

## Interactions and regulation (reference wiring, genes placed by orthology)
  Key: -> activation, -| inhibition, => induced expression, =| repressed expression, --- binding, -+- dissociation, ..> indirect effect, -/- lost interaction, ... state change.
  F542_9240 [cpxA] -> F542_9250 [cpxR] (phosphorylation)
  L-Noradrenaline/L-Adrenaline -> F542_840 [qseC]
  F542_840 [qseC] -> F542_850 [qseB] (phosphorylation)
  Ubiquinone/Menaquinone/2-Demethylmenaquinone -| F542_8750 [arcB]
  F542_8750 [arcB] -> F542_19920 [arcA] (phosphorylation)
  F542_8950 [glnD] -> F542_20060 [glnB]
  L-Noradrenaline/L-Adrenaline is linked to F542_840 [qseC] (relation type not given)
  Tetrathionate is linked to F542_14190 [ttrS] (relation type not given)
  F542_14190 [ttrS] -> F542_14200 [ttrR] (phosphorylation)
  F542_14200 [ttrR] => F542_14130 [ttrA]; F542_14170 [ttrB]; F542_14160 [ttrC]

## Genes
  F542_9240: Two-component sensor protein/signal transduction histidine kinase [K07640; EC 2.7.13.3]
  F542_9250: Transcriptional regulatory protein CpxR [K07662]
  F542_840: Sensor protein qseC [K07645; EC 2.7.13.3]
  F542_850: Transcriptional regulatory protein qseB [K07666]
  F542_8750: Aerobic respiration control sensor protein ArcB [K07648; EC 2.7.13.3]
  F542_19920: Aerobic respiration control protein ArcA [K07773]
  F542_1700: Chromosomal replication initiator protein DnaA [K02313]
  F542_9130: [citrate (Pro-3S)-lyase] ligase [K01910; EC 6.2.1.22]
  F542_9140: Citrate lyase acyl carrier protein [K01646]
  F542_9150: Citrate lyase subunit beta [K01644; EC 4.1.3.34]
  F542_9160: Citrate lyase alpha chain [K01643; EC 2.8.3.10]
  F542_9170: Protein CitXG [K13927; EC 2.7.7.61, 2.4.2.52]
  F542_17500: Anaerobic C4-dicarboxylate transporter [K07792]
  F542_18510: reductase [K00244; EC 1.3.5.1]
  F542_18520: reductase [K00245; EC 1.3.5.1]
  F542_18530: reductase [K00246]
  F542_18540: reductase [K00247]
  F542_10740: Carbon storage regulator [K03563]
  F542_8950: [Protein-PII] uridylyltransferase [K00990; EC 2.7.7.59]
  F542_20060: Nitrogen regulatory protein P-II [K04751]
  F542_1830: Glutamine synthetase [K01915; EC 6.3.1.2]
  F542_13390: Acetate CoA-transferase subunit alpha [K01034; EC 2.8.3.8, 2.8.3.9]
  F542_13380: Acetate CoA-transferase subunit beta [K01035; EC 2.8.3.8, 2.8.3.9]
  F542_13370: Short-chain fatty acids transporter [K02106]
  F542_13360: Acetyl-CoA acetyltransferase [K00626; EC 2.3.1.9]
  F542_21510: Two component transcriptional regulator, Fis [K08476]
  F542_14190: TtrS [K13040; EC 2.7.13.3]
  F542_14200: reductase [K13041]
  F542_14130: Molybdopterin oxidoreductase [K08357]
  F542_14170: reductase [K08358]
  F542_14160: reductase [K08359]
  F542_1010: Catabolite gene activator protein [K10914]
  F542_13140: Glutaminase [K01425; EC 3.5.1.2]
  F542_13580: Cytochrome d ubiquinol oxidase subunit 1 [K00425; EC 7.1.1.7]
  F542_13570: Cytochrome d ubiquinol oxidase subunit 2 [K00426; EC 7.1.1.7]
  F542_17760: Capsule polysaccharide export protein BexD [K01991]
  F542_2640: UDP-N-acetylglucosamine 2-epimerase [K01791; EC 5.1.3.14]
  F542_2630: UDP-N-acetyl-D-mannosamine dehydrogenase [K02472; EC 1.1.1.336]
